Generated by homology with MetaCyc database (JunGeng/Microbiota-D3): L-histidine biosynthesis
Organism: Veillonella parvula DSM 2008
7 reactions and 6 genes.

1. phosphoribosyl-ATP pyrophosphatase;phosphoribosyl-ATP pyrophosphohydrolase, EC 3.6.1.31
   1-(5-phospho-beta-D-ribosyl)-ATP + H2O → 1-(5-phospho-beta-D-ribosyl)-AMP + diphosphate + 2 H+  (system)
   Genes: hisI [WP_012863731.1]
   Rhea 22829; KEGG R04035

2. phosphoribosyl-AMP cyclohydrolase, EC 3.5.4.19
   1-(5-phospho-beta-D-ribosyl)-AMP + H2O → 1-(5-phospho-beta-D-ribosyl)-5-[(5-phosphoribosylamino)methylideneamino]imidazole-4-carboxamide  (system)
   Genes: hisI [WP_012863731.1]
   Rhea 20050; KEGG R04037

3. N1-((5'-phosphoribosyl)-formimino)-5-iminoimidazole-4-carboxyamide ribonucleotide isomerase;1-(5-phosphoribosyl)-5-[(5-phosphoribosylamino)methylideneamino]imidazole-4-carboxamide isomerase;phosphoribosyl-formimino-5-aminoimidazole-4-carboxamide ribonucleotide isomerase, EC 5.3.1.16
   1-(5-phospho-beta-D-ribosyl)-5-[(5-phosphoribosylamino)methylideneamino]imidazole-4-carboxamide → phosphoribulosylformimino-AICAR-phosphate  (system)
   Genes: hisA [WP_012863729.1]
   Rhea 15470; KEGG R04640

4. imidazole-glycerol-phosphate synthase;imidazole glycerol phosphate synthase, EC 4.3.2.10
   L-glutamine + phosphoribulosylformimino-AICAR-phosphate → 5-amino-1-(5-phospho-D-ribosyl)imidazole-4-carboxamide + D-erythro-imidazole-glycerol-phosphate + L-glutamate + H+  (system)
   Genes: hisF [WP_012863730.1] or hisH [WP_012863734.1]
   Rhea 24793; KEGG R04558

5. imidazoleglycerol-phosphate dehydratase;imidazoleglycerolphosphate dehydratase;imidazoleglycerol phosphate dehydratase, EC 4.2.1.19
   D-erythro-imidazole-glycerol-phosphate → imidazole acetol-phosphate + H2O  (system)
   Genes: hisB [WP_012863728.1]
   Rhea 11041; KEGG R03457

6. histidinol dehydrogenase
   histidinol + NAD+ ⇌ histidinal + NADH + H+  (system)
   Genes: hisD [WP_012863727.1]
   Evidence: PMID 8037463, 22303266
   Rhea 33799; KEGG R03012

7. histidinol dehydrogenase;histidinal dehydrogenase
   histidinal + NAD+ + H2O → L-histidine + NADH + 2 H+  (system)
   Genes: hisD [WP_012863727.1]
   Evidence: PMID 8037463, 22303266
   Rhea 33804; KEGG R01163